Transport, Outer Membrane Porin in Escherichia coli str. K-12 substr. MG1655
Subsystem of EColiCore2 (ECC2) (cnapy-org/CNApy), a genome-scale metabolic model of Escherichia coli str. K-12 substr. MG1655. It holds 28 reactions and 7 genes.
The model file names no subsystems; reactions are grouped by the subsystem or pathway that their identifiers have in BiGG, VMH, KEGG or MetaCyc, so a group may be only a fragment of its pathway.

1. Acetate transport via diffusion (extracellular to periplasm) (ACtex)
   Acetate [extracellular space] ⇌ Acetate [periplasm]
   Genes: phoE [b0241] or ompF [b0929] or ompN [b1377] or ompC [b2215]

2. Calcium (Ca+2) transport via diffusion (extracellular to periplasm) (CA2tex), EC 3.6.3.8
   Calcium [extracellular space] ⇌ Calcium [periplasm]
   Genes: phoE [b0241] or ompF [b0929] or ompN [b1377] or ompC [b2215]

3. Chloride (Cl-1) transport via diffusion (extracellular to periplasm) (CLtex)
   Chloride [extracellular space] ⇌ Chloride [periplasm]
   Genes: phoE [b0241] or ompF [b0929] or ompN [b1377] or ompC [b2215]

4. CO2 transport via diffusion (extracellular to periplasm) (CO2tex)
   CO2 [extracellular space] ⇌ CO2 [periplasm]
   Genes: phoE [b0241] or ompF [b0929] or ompN [b1377] or ompC [b2215]

5. Cobalt (Co+2) transport via diffusion (extracellular to periplasm) (COBALT2tex)
   Co2+ [extracellular space] ⇌ Co2+ [periplasm]
   Genes: phoE [b0241] or ompF [b0929] or ompN [b1377] or ompC [b2215]

6. Copper (Cu+2) transport via diffusion (extracellular to periplasm) (CU2tex)
   Copper [extracellular space] ⇌ Copper [periplasm]
   Genes: ompC [b2215] or phoE [b0241] or ompF [b0929] or ompN [b1377]

7. D-lactate transport via diffusion (extracellular to periplasm) (D_LACtex)
   D-Lactate [extracellular space] ⇌ D-Lactate [periplasm]
   Genes: phoE [b0241] or ompF [b0929] or ompN [b1377] or ompC [b2215]

8. Ethanol transport via diffusion (extracellular to periplasm) (ETOHtex)
   Ethanol [extracellular space] ⇌ Ethanol [periplasm]
   Genes: phoE [b0241] or ompF [b0929] or ompN [b1377] or ompC [b2215]

9. Iron (II) transport via diffusion (extracellular to periplasm) (FE2tex)
   Fe2+ [extracellular space] ⇌ Fe2+ [periplasm]
   Genes: phoE [b0241] or ompF [b0929] or ompN [b1377] or ompC [b2215]

10. Iron (III) transport via diffusion (extracellular to periplasm) (FE3tex)
   Iron (Fe3+) [extracellular space] ⇌ Iron (Fe3+) [periplasm]
   Genes: phoE [b0241] or ompF [b0929] or ompN [b1377] or ompC [b2215]

11. Formate transport via diffusion (extracellular to periplasm) (FORtex)
   Formate [extracellular space] ⇌ Formate [periplasm]
   Genes: phoE [b0241] or ompF [b0929] or ompN [b1377] or ompC [b2215]

12. Glucose transport via diffusion (extracellular to periplasm) (GLCtex)
   D-Glucose [extracellular space] ⇌ D-Glucose [periplasm]

13. Glycerol transport via diffusion (extracellular to periplasm) (GLYCtex)
   Glycerol [extracellular space] ⇌ Glycerol [periplasm]
   Genes: phoE [b0241] or ompF [b0929] or ompN [b1377] or ompC [b2215]

14. H2O transport via diffusion (extracellular to periplasm) (H2Otex)
   H2O [extracellular space] ⇌ H2O [periplasm]
   Genes: ompA [b0957] or ompL [b3875] or ompC [b2215] or phoE [b0241] or ompG [b1319] or ompN [b1377] or ompF [b0929] (can also be spontaneous)

15. Hydrogen transport via diffusion (extracellular to periplasm) (H2tex)
   Hydrogen [extracellular space] ⇌ Hydrogen [periplasm]
   Genes: phoE [b0241] or ompF [b0929] or ompN [b1377] or ompC [b2215]

16. Proton transport via diffusion (extracellular to periplasm) (Htex)
   H+ [extracellular space] ⇌ H+ [periplasm]
   Genes: ompF [b0929] or ompN [b1377] or ompC [b2215] or phoE [b0241]

17. Potassium transport via diffusion (extracellular to periplasm) (Ktex)
   Potassium [extracellular space] ⇌ Potassium [periplasm]
   Genes: phoE [b0241] or ompF [b0929] or ompN [b1377] or ompC [b2215]

18. Methanol transport via diffusion (extracellular to periplasm) (MEOHtex)
   Methanol [extracellular space] ⇌ Methanol [periplasm]
   Genes: ompN [b1377] or ompF [b0929] or ompC [b2215] or phoE [b0241]

19. Magnesium (Mg+2) transport via diffusion (extracellular to periplasm) (MG2tex)
   Magnesium [extracellular space] ⇌ Magnesium [periplasm]
   Genes: phoE [b0241] or ompF [b0929] or ompN [b1377] or ompC [b2215]

20. Manganese (Mn+2) transport via diffusion (extracellular to periplasm) (MNtex)
   Manganese [extracellular space] ⇌ Manganese [periplasm]
   Genes: phoE [b0241] or ompF [b0929] or ompN [b1377] or ompC [b2215]

21. Molybdate transport via diffusion (extracellular to periplasm) (MOBDtex)
   Molybdate [extracellular space] ⇌ Molybdate [periplasm]
   Genes: phoE [b0241] or ompF [b0929] or ompN [b1377] or ompC [b2215]

22. Ammonia transport via diffusion (extracellular to periplasm) (NH4tex)
   Ammonium [extracellular space] ⇌ Ammonium [periplasm]
   Genes: phoE [b0241] or ompF [b0929] or ompN [b1377] or ompC [b2215]

23. Nickel transport via diffusion (extracellular to periplasm) (NI2tex)
   Nickel [extracellular space] ⇌ Nickel [periplasm]
   Genes: phoE [b0241] or ompF [b0929] or ompN [b1377] or ompC [b2215]

24. Oxygen transport via diffusion (extracellular to periplasm) (O2tex)
   O2 [extracellular space] ⇌ O2 [periplasm]
   Genes: phoE [b0241] or ompF [b0929] or ompN [b1377] or ompC [b2215]

25. Phosphate transport via diffusion (extracellular to periplasm) (PItex)
   Phosphate [extracellular space] ⇌ Phosphate [periplasm]
   Genes: phoE [b0241] or ompF [b0929] or ompN [b1377] or ompC [b2215]

26. Sulfate transport via diffusion (extracellular to periplasm) (SO4tex)
   Sulfate [extracellular space] ⇌ Sulfate [periplasm]
   Genes: phoE [b0241] or ompF [b0929] or ompN [b1377] or ompC [b2215]

27. Succinate transport via diffusion (extracellular to periplasm) (SUCCtex)
   Succinate [extracellular space] ⇌ Succinate [periplasm]
   Genes: phoE [b0241] or ompF [b0929] or ompN [b1377] or ompC [b2215]

28. Zinc (Zn+2) transport via diffusion (extracellular to periplasm) (Zn2tex)
   Zinc [extracellular space] ⇌ Zinc [periplasm]
   Genes: phoE [b0241] or ompF [b0929] or ompN [b1377] or ompC [b2215]

Genes: phoE, ompF, ompN, ompC, ompA, ompL, ompG